Gut microbiome atlas model msp_0789: Glycerolipid metabolism
Organism: Prevotella sp. CAG:1185 (metagenomic species pangenome msp_0789)
12 reactions.
The model file names no subsystems; reactions are grouped by the subsystem or pathway that their identifiers have in BiGG, VMH, KEGG or MetaCyc, so a group may be only a fragment of its pathway.

1. Glycerol:NAD+ oxidoreductase (rxn00763), EC 1.1.1.1, 1.1.1.2, 1.1.1.21, 1.1.1.72
   NADH + H+ + D-Glyceraldehyde => NAD + Glycerol  (cytosol)

2. ATP:glycerol 3-phosphotransferase (rxn00615), EC 2.7.1.30
   ATP + Glycerol => ADP + Glycerol-3-phosphate  (cytosol)

3. acyl-CoA:sn-glycerol-3-phosphate 1-O-acyltransferase (rxn05901), EC 2.3.1.15
   Glycerol-3-phosphate + Acyl-CoA => CoA + 1-Acyl-sn-glycerol 3-phosphate  (cytosol)

4. 1-acylglycerol-3-phosphate O-acyltransferase (rxn06140), EC 2.3.1.51
   1-Acyl-sn-glycerol 3-phosphate + Acyl-CoA => CoA + 1,2-diacyl-sn-glycerol 3-phosphate  (cytosol)

5. 1,2-Diacyl-sn-glycerol 3-phosphate phosphohydrolase (rxn06138), EC 3.1.3.4
   H2O + 1,2-diacyl-sn-glycerol 3-phosphate => Phosphate + H+ + 1,2-Diacyl-sn-glycerol  (cytosol)

6. ATP:1,2-diacylglycerol 3-phosphotransferase (rxn06139), EC 2.7.1.107
   ATP + 1,2-Diacyl-sn-glycerol => ADP + 1,2-diacyl-sn-glycerol 3-phosphate  (cytosol)

7. 1,2-Diacyl-sn-glycerol acylhydrolase (rxn06217), EC 3.1.1.3, 3.1.1.79
   H2O + 1,2-Diacyl-sn-glycerol => Carboxylic acid + H+ + Glyceride  (cytosol)

8. UDPglucose:1,2-diacylglycerol 3-D-glucosyltransferase (rxn06219), EC 2.4.1.157
   UDP-glucose + 1,2-Diacyl-sn-glycerol <=> UDP + Glcbeta1->3acyl2Gro  (cytosol)

9. Diglucosyl diacylglycerol synthase (rxn06671), EC 2.4.1.-
   UDP-glucose + Glcbeta1->3acyl2Gro <=> UDP + Diglucosyl-diacylglycerol  (cytosol)

10. Glycerol:NADP+ 2-oxidoreductase (rxn00764), EC 1.1.1.156
   NADPH + H+ + Glycerone => NADP + Glycerol  (cytosol)

11. Glycerol:NADP+ oxidoreductase (rxn00765), EC 1.1.1.1, 1.1.1.2, 1.1.1.21, 1.1.1.72
   NADPH + H+ + D-Glyceraldehyde => NADP + Glycerol  (cytosol)

12. Digalactosyl-diacylglycerol galactohydrolase (rxn11609), EC 3.2.1.22
   H2O + DGDG => Galactose + MGDG  (cytosol)